# Phosphatidylcholine Biosynthesis PC(20:4(5Z,8Z,11Z,14Z)/20:1(11Z)) (PW151947)

Organism: Bos taurus
Category: Metabolic
Propagated by homology from PW015592

## Reactions among these elements
1. Ethanolamine + Adenosine triphosphate => O-Phosphoethanolamine + Adenosine diphosphate + Hydrogen Ion; catalysed by Choline/ethanolamine kinase
2. Cytidine triphosphate + O-Phosphoethanolamine => Pyrophosphate + CDP-ethanolamine; catalysed by Ethanolamine-phosphate cytidylyltransferase (PCYT2)
3. CDP-ethanolamine + DG(20:4(5Z,8Z,11Z,14Z)/20:1(11Z)/0:0) => Cytidine monophosphate + PE(20:4(5Z,8Z,11Z,14Z)/20:1(11Z)); catalysed by Choline/ethanolaminephosphotransferase
4. S-Adenosylmethionine + PE(20:4(5Z,8Z,11Z,14Z)/20:1(11Z)) => S-Adenosylhomocysteine + PE-NMe(20:4(5Z,8Z,11Z,14Z)/20:1(11Z)); catalysed by Phosphatidylethanolamine N-methyltransferase
5. PE-NMe(20:4(5Z,8Z,11Z,14Z)/20:1(11Z)) + S-Adenosylmethionine => PE-NMe2(20:4(5Z,8Z,11Z,14Z)/20:1(11Z)) + S-Adenosylhomocysteine; catalysed by Phosphatidylethanolamine N-methyltransferase
6. S-Adenosylmethionine + PE-NMe2(20:4(5Z,8Z,11Z,14Z)/20:1(11Z)) => S-Adenosylhomocysteine + PC(20:4(5Z,8Z,11Z,14Z)/20:1(11Z)); catalysed by Phosphatidylethanolamine N-methyltransferase
7. Choline + Adenosine triphosphate => Phosphorylcholine + Adenosine diphosphate; catalysed by Choline/ethanolamine kinase
8. Phosphorylcholine + Cytidine triphosphate + Hydrogen Ion => CDP-Choline + Pyrophosphate; catalysed by Choline-phosphate cytidylyltransferase (PCYT2)
9. CDP-Choline + DG(20:4(5Z,8Z,11Z,14Z)/20:1(11Z)/0:0) => Cytidine monophosphate + Hydrogen Ion + PC(20:4(5Z,8Z,11Z,14Z)/20:1(11Z)); catalysed by Choline/ethanolaminephosphotransferase
10. Phosphorylcholine => CDP-Choline; catalysed by Choline-phosphate cytidylyltransferase A (PCYT2)
11. PS(20:4(5Z,8Z,11Z,14Z)/20:1(11Z)) => PE(20:4(5Z,8Z,11Z,14Z)/20:1(11Z)) + Carbon dioxide; catalysed by Phosphatidylserine decarboxylase

## Proteins
Ethanolamine-phosphate cytidylyltransferase (PCYT2, Q5EA75); Phosphatidylethanolamine N-methyltransferase (PEMT, Q7YRH6); Choline-phosphate cytidylyltransferase; Choline/ethanolamine kinase; Choline/EthanolaminePhosphoTransferase

## Genes in the diagram
CHKA, CHPT1

## Metabolites
Adenosine diphosphate; Adenosine triphosphate; Carbon dioxide; CDP-Choline; CDP-ethanolamine; Choline; Cytidine monophosphate; Cytidine triphosphate; DG(20:4(5Z,8Z,11Z,14Z)/20:1(11Z)/0:0); Ethanolamine; Hydrogen Ion; O-Phosphoethanolamine; PC(20:4(5Z,8Z,11Z,14Z)/20:1(11Z)); PE(20:4(5Z,8Z,11Z,14Z)/20:1(11Z)); PE-NMe(20:4(5Z,8Z,11Z,14Z)/20:1(11Z)); PE-NMe2(20:4(5Z,8Z,11Z,14Z)/20:1(11Z)); Phosphorylcholine; PS(20:4(5Z,8Z,11Z,14Z)/20:1(11Z)); Pyrophosphate; S-Adenosylhomocysteine; S-Adenosylmethionine

## Summary
Phosphatidylcholines (PC) are a class of phospholipids that incorporate a phosphocholine headgroup into a diacylglycerol backbone. They are the most abundant phospholipid in eukaryotic cell membranes and has both structural and signalling roles. In eukaryotes, there exist two phosphatidylcholine biosynthesis pathways: the Kennedy pathway and the methylation pathway. The Kennedy pathway begins with the direct phosphorylation of free choline into phosphocholine followed by conversion into CDP-choline and subsequently phosphatidylcholine. It is the major synthesis route in animals. The methylation pathway involves the 3 successive methylations of phosphatidylethanolamine to form phosphatidylcholine. The first reaction of the Kennedy pathway involves the cytosol-localized enzyme choline/ethanolamine kinase catalyzing the conversion of choline into phosphocholine. Second, choline-phosphate cytidylyltransferase, localized to the endoplasmic reticulum membrane, catalyzes the conversion of phosphocholine to CDP-choline. Last, choline/ethanolaminephosphotransferase catalyzes phosphatidylcholine biosynthesis from CDP-choline. It requires either magnesium or manganese ions as cofactors. A parallel Kennedy pathway forms phosphatidylethanolamine from ethanolamine - the only difference being a different enzyme, ethanolamine-phosphate cytidylyltransferase, catalyzing the second step. Phosphatidylethanolamine is also synthesized from phosphatidylserine in the mitochondrial membrane by phosphatidylserine decarboxylase. Phosphatidylethanolamine funnels into the methylation pathway in which phosphatidylethanolamine N-methyltransferase (PEMT) then catalyzes three sequential N-methylation steps to convert phosphatidylethanolamine to phosphatidylcholine. PEMT uses S-adenosyl-L-methionine as a methyl donor.